Propanoate metabolism in Streptococcus sp. FDAARGOS_520
Subsystem of 2420308.3 (emmamglass/PATHGENN), a genome-scale metabolic model of Streptococcus sp. FDAARGOS_520. It holds 4 reactions and 7 genes.
The model file names no subsystems; reactions are grouped by the subsystem or pathway that their identifiers have in BiGG, VMH, KEGG or MetaCyc, so a group may be only a fragment of its pathway.
Gene identifiers with a prefix, such as sag:SAG0959, appear to be sequence matches in KEGG and can belong to other species.

1. 2-Hydroxybutyrate:NAD+ oxidoreductase (rxn00741_c), EC 1.1.1.27
   2-Hydroxybutyrate + NAD ⇌ 2-Oxobutyrate + NADH + H+  (cytosol)
   Genes: sag:SAG0959 or sag:SAG0128

2. 2-Oxobutanoate formate lyase (rxn35425_c), EC 2.3.1.-, 2.3.1.54
   CoA + 2-Oxobutyrate ⇌ Formate + Propionyl-CoA  (cytosol)
   Genes: sag:SAG1727 or sag:SAG0331

3. PTAALT-RXN (rxn28107_c), EC 2.3.1.-, 2.3.1.222, 2.3.1.8
   Propionyl-CoA + Phosphate ⇌ Propionyl phosphate + CoA  (cytosol)
   Genes: san:pta

4. ATP:propanoate phosphotransferase (rxn28091_c), EC 2.7.2.1, 2.7.2.15
   Propionate + ATP ⇌ ADP + Propionyl phosphate  (cytosol)
   Genes: sag:SAG0168 or achr:C2U31_11105

Genes: san:pta, sag:SAG0959, sag:SAG0128, sag:SAG0168, achr:C2U31_11105, sag:SAG1727, sag:SAG0331